A KEGG organism pathway
Organism: Algoriphagus sanaruensis (Prokaryotes > Bacteria > Bacteroidota > Algoriphagus)
The steps and any description are KEGG's general ones. This genome's genes are matched to them by orthology.

Reactions:
- 2-Oxo-2,3-dihydrofuran-5-acetate => 3-Oxoadipate. 2-Oxo-2,3-dihydrofuran-5-acetate + H2O <=> 3-Oxoadipate (R02991, EC 3.1.1.24). Catalysed by 3-oxoadipate enol-lactonase: AO498_05790.
- epsilon-Caprolactone => 6-Hydroxyhexanoic acid. epsilon-Caprolactone + H2O <=> 6-Hydroxyhexanoic acid (R03751, EC 3.1.1.17). Catalysed by gluconolactonase: AO498_10905, AO498_15110.
- 6-Hydroxyhexanoic acid => Adipate semialdehyde. 6-Hydroxyhexanoic acid + NADP+ <=> Adipate semialdehyde + NADPH + H+ (R05231, EC 1.1.1.2). Catalysed by alcohol dehydrogenase (NADP+): AO498_10460.

Name of this pathway: Degradation of aromatic compounds - Algoriphagus sanaruensis
KEGG pathway alm01220
Class: Pathway map

Microorganisms are known to be capable of degrading diverse chemical substances including man-made chemicals in the environment that are mostly aromatic compounds. This diagram illustrates combination patterns of reaction modules for biodegradation of aromatic compounds, consisting of three main types of ring dihydroxylation modules, followed by meta- or ortho-cleavage modules, together with an optional preprocessing module for converting methyl group to carboxyl group on the aromatic ring.
